556261.0 (lanl/friendlyNets): Glycolysis / Gluconeogenesis
Organism: Clostridium sp. D5
18 reactions and 42 genes.
The model file names no subsystems; reactions are grouped by the subsystem or pathway that their identifiers have in BiGG, VMH, KEGG or MetaCyc, so a group may be only a fragment of its pathway.

1. ATP:oxaloacetate carboxy-lyase (transphosphorylating;phosphoenolpyruvate-forming) (rxn00247_c0), EC 4.1.1.49
   Oxaloacetate + ATP -> CO2 + Phosphoenolpyruvate + ADP  (cytosol)
   Genes: EGB93578.1

2. 2-phospho-D-glycerate hydro-lyase (phosphoenolpyruvate-forming) (rxn00459_c0), EC 4.2.1.11
   2-Phospho-D-glycerate <-> H2O + Phosphoenolpyruvate  (cytosol)
   Genes: EGB94818.1 or EGB92459.1

3. Salicin 6-phosphate glucohydrolase (rxn03482_c0), EC 3.2.1.86
   H2O + Salicin-6P -> beta-D-Glucose 6-phosphate + Saligenin  (cytosol)
   Genes: EGB94743.1 or EGB91261.1 or EGB93084.1

4. beta-D-Glucose 6-phosphate ketol-isomerase (rxn02380_c0), EC 5.3.1.9
   beta-D-Glucose 6-phosphate <-> D-fructose-6-phosphate  (cytosol)
   Genes: EGB91645.1

5. D-Glyceraldehyde-3-phosphate:NAD+ oxidoreductase(phosphorylating) (rxn00781_c0), EC 1.2.1.12, 1.2.1.59
   NAD + Phosphate + Glyceraldehyde3-phosphate <-> 1,3-Bisphospho-D-glycerate + NADH + H+  (cytosol)
   Genes: EGB91004.1

6. ATP:3-phospho-D-glycerate 1-phosphotransferase (rxn01100_c0), EC 2.7.2.3
   ATP + 3-Phosphoglycerate <-> ADP + 1,3-Bisphospho-D-glycerate  (cytosol)
   Genes: EGB91005.1

7. (S)-Lactate:NAD+ oxidoreductase (rxn00499_c0), EC 1.1.1.27
   NAD + L-Lactate <-> NADH + Pyruvate + H+  (cytosol)
   Genes: EGB92131.1 or EGB90650.1

8. ATP:pyruvate 2-O-phosphotransferase (rxn00148_c0), EC 2.7.1.40
   ATP + Pyruvate -> ADP + Phosphoenolpyruvate + H+  (cytosol)
   Genes: EGB94035.1 or EGB91015.1

9. pyruvate:thiamin diphosphate acetaldehydetransferase (decarboxylating) (rxn00011_c0), EC 1.2.4.1, 2.2.1.6, 4.1.1.1
   Pyruvate + TPP + H+ -> 2-Hydroxyethyl-ThPP + CO2  (cytosol)
   Genes: (EGB94804.1 or EGB90661.1) and (EGB93045.1 or EGB94803.1 or EGB92170.1)

10. pyruvate:ferredoxin 2-oxidoreductase (CoA-acetylating) (rxn13974_c0), EC 1.2.7.-, 1.2.7.1
   CoA + Pyruvate + 2 Oxidizedferredoxin -> CO2 + Acetyl-CoA + H+ + 2 Reducedferredoxin  (cytosol)
   Genes: EGB94173.1 or EGB94176.1 or EGB94175.1

11. D-glyceraldehyde-3-phosphate aldose-ketose-isomerase (rxn00747_c0), EC 5.3.1.1
   Glyceraldehyde3-phosphate <-> Glycerone-phosphate  (cytosol)
   Genes: EGB94993.1 or EGB91006.1 or EGB91425.1

12. Arbutin 6-phosphate glucohydrolase (rxn03481_c0), EC 3.2.1.86
   H2O + Arbutin-6P -> Quinol + beta-D-Glucose 6-phosphate  (cytosol)
   Genes: EGB94743.1 or EGB91261.1 or EGB93084.1

13. 2-Phospho-D-glycerate 2,3-phosphomutase (rxn01106_c0), EC 5.4.2.1, 5.4.2.11, 5.4.2.12
   2-Phospho-D-glycerate <-> 3-Phosphoglycerate  (cytosol)
   Genes: EGB91008.1

14. Ethanol:NAD+ oxidoreductase (rxn00543_c0), EC 1.1.1.1, 1.1.1.71
   Ethanol + NAD <-> NADH + H+ + Acetaldehyde  (cytosol)
   Genes: EGB92008.1 or EGB94372.1 or EGB93080.1 or EGB94105.1 or EGB94254.1 or EGB93480.1 or EGB92351.1 or EGB94370.1 or EGB91978.1 or EGB91981.1

15. Acetaldehyde:NAD+ oxidoreductase (rxn00506_c0), EC 1.2.1.3, 1.2.1.5
   H2O + NAD + Acetaldehyde -> NADH + Acetate + 2 H+  (cytosol)
   Genes: EGB92422.1 or EGB93803.1 or EGB92542.1 or EGB93414.1

16. Acetate:CoA ligase (ADP-forming) (rxn00172_c0), EC 6.2.1.13
   Acetate + ATP + CoA -> ADP + Phosphate + Acetyl-CoA  (cytosol)
   Genes: EGB93561.1

17. Acetaldehyde:NADP+ oxidoreductase (rxn00507_c0), EC 1.2.1.3, 1.2.1.4, 1.2.1.5
   H2O + NADP + Acetaldehyde <-> NADPH + Acetate + 2 H+  (cytosol)
   Genes: EGB90653.1

18. D-glucose 1-epimerase (rxn01171_c0), EC 5.1.3.3
   D-Glucose <-> beta-D-Glucose  (cytosol)
   Genes: EGB90989.1